Lactobacillus sp. UMNPBX15 (Tjmoutinho/Lactobacillus): Propanoate metabolism
Organism: Lactobacillus sp. UMNPBX15
6 reactions and 10 genes.
The model file names no subsystems; reactions are grouped by the subsystem or pathway that their identifiers have in BiGG, VMH, KEGG or MetaCyc, so a group may be only a fragment of its pathway.

- Pyruvate + D-methylmalonyl-CoA <=> Oxaloacetate + Propionyl-CoA in the cytosol. (S)-2-Methyl-3-oxopropanoyl-CoA:pyruvate carboxyltransferase (EC 2.1.3.1), encoded by 2042032_._3_._peg_._1456.
- Pyruvate + Malonyl-CoA <=> Acetyl-CoA + Oxaloacetate in the cytosol. Malonyl-CoA:pyruvate carboxytransferase (EC 2.1.3.1), encoded by 2042032_._3_._peg_._1456.
- Phosphate + Propionyl-CoA <=> CoA + Propionyl phosphate in the cytosol. propanoyl-CoA:phosphate propanoyltransferase (EC 2.3.1.-, 2.3.1.222, 2.3.1.8), encoded by 2042032_._3_._peg_._518.
- ATP + Propionate <=> ADP + Propionyl phosphate in the cytosol. ATP:propanoate phosphotransferase (EC 2.7.2.1, 2.7.2.15), encoded by 2042032_._3_._peg_._1293 or 2042032_._3_._peg_._485 or 2042032_._3_._peg_._972.
- NADP + CoA + 3-Oxopropanoate <=> NADPH + H+ + Malonyl-CoA in the cytosol. 3-oxopropanoate:NADP+ oxidoreductase (CoA-malonylating) (EC 1.2.1.-, 1.2.1.18, 1.2.1.75), encoded by 2042032_._3_._peg_._361.
- NAD + 2-Hydroxybutyrate <=> NADH + H+ + 2-Oxobutyrate in the cytosol. 2-Hydroxybutyrate:NAD+ oxidoreductase (EC 1.1.1.27), encoded by 2042032_._3_._peg_._103 or 2042032_._3_._peg_._1143 or 2042032_._3_._peg_._1156 or 2042032_._3_._peg_._1368.

Genes: 2042032_._3_._peg_._1456, 2042032_._3_._peg_._361, 2042032_._3_._peg_._518, 2042032_._3_._peg_._1293, 2042032_._3_._peg_._485, 2042032_._3_._peg_._972, 2042032_._3_._peg_._103, 2042032_._3_._peg_._1143, 2042032_._3_._peg_._1156, 2042032_._3_._peg_._1368